Bacteroides_36 (cgj-tang/MAMBO_MCMC_run): genome-scale metabolic model of an organism or community that the file does not name
File Bacteroides_36.xml in the GitHub repository cgj-tang/MAMBO_MCMC_run.

The model has 954 reactions, 941 metabolites and 651 genes. Metabolites by compartment: cytosol_0 877, extracellular_0 64.
The model file names no subsystems; reactions are grouped by the subsystem or pathway that their identifiers have in BiGG, VMH, KEGG or MetaCyc, so a group may be only a fragment of its pathway.

Subsystems (reactions, genes):
- Reactions with no subsystem: 280, 227
- Transport: 73, 54
- Exchange and demand reactions: 67, 0
- Purine metabolism: 51, 30
- Pyrimidine metabolism: 45, 36
- Fatty acid biosynthesis: 33, 14
- Porphyrin and chlorophyll metabolism: 23, 9
- Glycine, serine and threonine metabolism: 19, 23
- Lipopolysaccharide biosynthesis: 18, 9
- Phenylalanine, tyrosine and tryptophan biosynthesis: 18, 16
- Pentose and glucuronate interconversions: 15, 19
- Ubiquinone and other terpenoid-quinone biosynthesis: 15, 8
- Glycolysis / Gluconeogenesis: 14, 18
- Folate biosynthesis: 13, 11
- Arginine and proline metabolism: 13, 13
- Alanine, aspartate and glutamate metabolism: 12, 19
- Cysteine and methionine metabolism: 12, 10
- Nicotinate and nicotinamide metabolism: 12, 10
- Terpenoid backbone biosynthesis: 12, 7
- Pantothenate and CoA biosynthesis: 11, 9
- Amino sugar and nucleotide sugar metabolism: 11, 20
- Vitamin B6 metabolism: 10, 6
- Histidine metabolism: 10, 8
- Fructose and mannose metabolism: 10, 11
- Valine, leucine and isoleucine biosynthesis: 9, 6
- Lysine biosynthesis: 8, 9
- Galactose metabolism: 8, 9
- Citrate cycle (TCA cycle): 7, 5
- Pentose phosphate pathway: 7, 7
- One carbon pool by folate: 7, 4
- Starch and sucrose metabolism: 7, 11
- Streptomycin biosynthesis: 6, 11
- Thiamine metabolism: 6, 7
- Propanoate metabolism: 6, 7
- Pyruvate metabolism: 5, 6
- Valine, leucine and isoleucine degradation: 5, 4
- Riboflavin metabolism: 5, 3
- Peptidoglycan biosynthesis: 5, 3
- Glycerophospholipid metabolism: 4, 2
- Biotin metabolism: 4, 4
- D-Glutamine and D-glutamate metabolism: 3, 3
- Methane metabolism: 3, 6
- Nitrogen metabolism: 3, 2
- Butanoate metabolism: 3, 8
- Taurine and hypotaurine metabolism: 2, 2
- superpathway of chorismate metabolism: 2, 3
- Inositol phosphate metabolism: 2, 1
- beta-Alanine metabolism: 2, 2
- Phosphonate and phosphinate metabolism: 2, 2
- Glutathione metabolism: 2, 4
- Carbon fixation in photosynthetic organisms: 2, 3
- long-chain fatty acid activation: 2, 5
- aerobic respiration I (cytochrome c): 2, 3
- Glyoxylate and dicarboxylate metabolism: 2, 4
- D-Alanine metabolism: 2, 1
- Lipid A-core biosynthesis (E. coli K-12): 2, 0
- Benzoate degradation: 1, 1
- S-adenosyl-L-methionine cycle I: 1, 1
- superoxide radicals degradation: 1, 1
- Aminobenzoate degradation: 1, 2
- Glycerolipid metabolism: 1, 3
- superpathway of (Kdo)2-lipid A biosynthesis: 1, 1
- ATP biosynthesis: 1, 8
- sedoheptulose bisphosphate bypass: 1, 3
- Butirosin and neomycin biosynthesis: 1, 1
- superpathway of purine nucleotides de novo biosynthesis II: 1, 1
- L-lysine biosynthesis I: 1, 2
- superpathway of histidine, purine, and pyrimidine biosynthesis: 1, 3
- Phenylalanine metabolism: 1, 2
- enterobacterial common antigen biosynthesis: 1, 1
- choline-O-sulfate degradation: 1, 4
- Carbon fixation pathways in prokaryotes: 1, 2
- aminopropanol phosphate biosynthesis II: 1, 0
- Tropane, piperidine and pyridine alkaloid biosynthesis: 1, 0
- Lysine degradation: 1, 0
- superpathway of phospholipid biosynthesis I (bacteria): 1, 0
- L-isoleucine degradation I: 1, 0
- L-leucine degradation I: 1, 0

Biomass reaction GramNegativeBiomass auto biomass: 35.5403 H2O + 40.1102 ATP + 0.00309647 NAD + 0.00309647 NADP + 0.00309647 CoA + 0.00309647 FAD + 0.00309647 Pyridoxal phosphate + 0.00309647 S-Adenosyl-L-methionine + 0.219088 L-Glutamate + 0.00309647 Heme + 0.00309647 Mn2+ + 0.50987 Glycine + 0.00309647 Zn2+ + 0.427934 L-Alanine + 0.135407 GTP + 0.285438 L-Lysine + 0.200831 L-Aspartate + 0.00309647 GSH + 0.00309647 Sulfate + 0.246697 L-Arginine + 0.0841036 CTP + 0.219088 L-Glutamine + 0.179456 L-Serine + 0.00309647 TPP + 0.00309647 Cu2+ + 0.127801 L-Methionine + 0.0908319 UTP + 0.00309647 Ca2+ + 0.0472019 L-Tryptophan + 0.154519 L-Phenylalanine + 0.120677 L-Tyrosine + 0.0761465 L-Cysteine + 0.00309647 Tetrahydrofolate + 0.00309647 Cl- + 0.375389 L-Leucine + 0.0178459 dATP + 0.00309647 Putrescine + 0.0792636 L-Histidine + 0.184355 L-Proline + 0.200831 L-Asparagine + 0.00309647 Co2+ + 0.352233 L-Valine + 0.211073 L-Threonine + 0.00309647 Calomide + 0.00309647 10-Formyltetrahydrofolate + 0.00309647 K+ + 0.00309647 Riboflavin + 0.0141973 dGTP + 0.00309647 Mg + 0.00309647 Spermidine + 0.241799 L-Isoleucine + 0.00309647 5-Methyltetrahydrofolate + 0.0141973 dCTP + 0.0178459 TTP + 0.00309647 Siroheme + 0.0250106 Bactoprenyl diphosphate + 0.00309647 Fe2+ + 0.00309647 fe3 + 0.00309647 ACP + 0.00309647 2-Demethylmenaquinone 8 + 0.0250106 core oligosaccharide lipid A + 0.00309647 Menaquinone 8 + 0.010648 phosphatidylethanolamine dioctadecanoyl + 0.010648 Phosphatidylglycerol dioctadecanoyl + 0.00309647 Ubiquinone-8 + 0.0250106 Peptidoglycan polymer (n subunits) + 0.010648 Diisoheptadecanoylphosphatidylethanolamine + 0.010648 Dianteisoheptadecanoylphosphatidylethanolamine + 0.010648 Diisoheptadecanoylphosphatidylglycerol + 0.010648 Dianteisoheptadecanoylphosphatidylglycerol + 0.010648 Stearoylcardiolipin (B. subtilis) + 0.010648 Isoheptadecanoylcardiolipin (B. subtilis) + 0.010648 Anteisoheptadecanoylcardiolipin (B. subtilis) + Protein biosynthesis + DNA replication + RNA transcription => 40 ADP + 39.9969 Phosphate + 0.484605 PPi + 40 H+ + 0.00309647 Dimethylbenzimidazole + 0.00309647 Cobinamide + Biomass + 0.00309647 apo-ACP + 0.0250106 Peptidoglycan polymer (n-1 subunits)